Organism: Homo sapiens
Category: Metabolic

Steps
1. NADH + Dihydroxyacetone phosphate + Hydrogen Ion => NAD + Glycerol 3-phosphate; catalysed by Glycerol-3-phosphate dehydrogenase [NAD(+)], cytoplasmic (GPD1)
2. Oleoyl-CoA + Glycerol 3-phosphate => Coenzyme A + LPA(18:1(9Z)/0:0); catalysed by Glycerol-3-phosphate acyltransferase 1, mitochondrial (GPAM)
3. LPA(18:1(9Z)/0:0) + Eicosadienoyl-CoA => Coenzyme A + PA(18:1(9Z)/20:2(11Z,14Z)); catalysed by 1-acyl-sn-glycerol-3-phosphate acyltransferase alpha (AGPAT1)
4. Water + PA(18:1(9Z)/20:2(11Z,14Z)) => DG(18:1(9Z)/20:2(11Z,14Z)/0:0) + Phosphate; catalysed by Phosphatidate phosphatase LPIN1 (LPIN1)
5. DG(18:1(9Z)/20:2(11Z,14Z)/0:0) + Docosadienoyl-CoA => Coenzyme A + TG(18:1(9Z)/20:2(11Z,14Z)/22:2(13Z,16Z)); catalysed by Diacylglycerol O-acyltransferase 1 (DGAT1)

Linked pathways
Glycolysis via Dihydroxyacetone phosphate

Proteins
Glycerol-3-phosphate acyltransferase 1, mitochondrial (GPAM, Q9HCL2); Glycerol-3-phosphate dehydrogenase [NAD(+)], cytoplasmic (GPD1, P21695); 1-acyl-sn-glycerol-3-phosphate acyltransferase alpha (AGPAT1, Q99943); Diacylglycerol O-acyltransferase 1 (DGAT1, O75907); Phosphatidate phosphatase LPIN1 (LPIN1, Q14693)

Metabolites
Coenzyme A; DG(18:1(9Z)/20:2(11Z,14Z)/0:0); Dihydroxyacetone phosphate; Docosadienoyl-CoA; Eicosadienoyl-CoA; Glycerol 3-phosphate; Hydrogen Ion; LPA(18:1(9Z)/0:0); NAD; NADH; Oleoyl-CoA; PA(18:1(9Z)/20:2(11Z,14Z)); Phosphate; TG(18:1(9Z)/20:2(11Z,14Z)/22:2(13Z,16Z)); Water

Description
A triglyceride (TG, triacylglycerol, TAG, or triacylglyceride) is an ester derived from glycerol and three fatty acids. Triglycerides are the main constituents of body fat in humans and other animals, as well as vegetable fat. They are also present in the blood to enable the bidirectional transference of adipose fat and blood glucose from the liver, and are a major component of human skin oils. (Wikipedia) De novo biosynthesis of triglycerides is also known as the phosphatidic acid pathway, and it is mainly associated with the liver and adipose tissue. All membrane-localized enzymes are coloured dark green in the image. First, dihydroxyacetone phosphate (or glycerone phosphate) from glycolysis is used by the cytosolic enzyme glycerol-3-phosphate dehydrogenase [NAD(+)] to synthesize sn-glycerol 3-phosphate. Second, the mitochondrial outer membrane enzyme glycerol-3-phosphate acyltransferase esterifies an acyl-group to the sn-1 position of sn-glycerol 3-phosphate to form 1-acyl-sn-glycerol 3-phosphate (lysophosphatidic acid or LPA). The next three steps are localized to the endoplasmic reticulum membrane. The enzyme 1-acyl-sn-glycerol-3-phosphate acyltransferase converts LPA into phosphatidic acid (1,2-diacyl-sn-glycerol 3-phosphate) by esterifying an acyl-group to the sn-2 position of the glycerol backbone. Next, magnesium-dependent phosphatidate phosphatase catalyzes the conversion of phosphatidic acid into diacylglycerol. Last, the enzyme diacylglycerol O-acyltransferase synthesizes triacylglycerol from diacylglycerol and a fatty acyl-CoA.

References
PMID 18238778, PMID 21873652, PMID 16214399, PMID 8944226, PMID 24549054, PMID 7772607, PMID 14702039, PMID 17974005

Pathway: De Novo Triacylglycerol Biosynthesis TG(18:1(9Z)/20:2(11Z,14Z)/22:2(13Z,16Z)) (SMP0033171, PW034073)